One subsystem of Path2Models BMID000000140789, a genome-scale metabolic model of Cyanothece sp. (strain ATCC 51142): 28 reactions and 24 genes.
The model assigns no subsystems; reactions are grouped by the KEGG pathway of their KEGG reaction, so a group may be only a fragment of its pathway. Arrows are two-way because the pipeline did not curate directions.

1. 5-phosphoribosylamine:diphosphate phospho-alpha-D-ribosyltransferase (glutamate-amidating), EC 2.4.2.14
   H2O + L-glutamine zwitterion + 5-phosphoribosyl diphosphate ⇌ diphosphate(3-) + 5-phosphonato-D-ribosylaminium(1-) + L-glutamate  (intracellular)
   Genes: cce_1211
   KEGG R01072

2. hydrogen-carbonate:L-glutamine amido-ligase (ADP-forming, carbamate-phosphorylating), EC 6.3.5.5
   H2O + 2 ATP + L-glutamine zwitterion + bicarbonate ⇌ 2 H(+) + carbamoyl phosphate(2-) + 2 ADP + L-glutamate + phosphate  (intracellular)
   Genes: cce_0902 or cce_2038
   KEGG R00575

3. carbamoyl-phosphate:L-aspartate carbamoyltransferase, EC 2.1.3.2
   H(+) + N-carbamoyl-L-aspartate(2-) + phosphate ⇌ carbamoyl phosphate(2-) + L-aspartate(1-)  (intracellular)
   Genes: cce_4693
   KEGG R01397

4. IMP:L-aspartate ligase (GDP-forming), EC 6.3.4.4
   H(+) + IMP(2-) + L-aspartate(1-) + GTP ⇌ 2 H(+) + GDP(2-) + N(6)-(1,2-dicarboxylatoethyl)-AMP(4-) + phosphate  (intracellular)
   Genes: cce_4221
   KEGG R01135

5. N6-(1,2-dicarboxyethyl)AMP AMP-lyase (fumarate-forming), EC 4.3.2.2
   AMP + fumarate(2-) ⇌ N(6)-(1,2-dicarboxylatoethyl)-AMP(4-)  (intracellular)
   Genes: cce_3816
   KEGG R01083

6. N-Acetyl-L-aspartate amidohydrolase, EC 3.5.1.15
   H2O + N-acetyl-L-aspartate(2-) ⇌ acetate + L-aspartate(1-)  (intracellular)
   Genes: cce_1772
   KEGG R00488

7. L-aspartate:L-glutamine amido-ligase (AMP-forming), EC 6.3.5.4
   H2O + ATP + L-glutamine zwitterion + L-aspartate(1-) ⇌ H(+) + diphosphate(3-) + AMP + L-asparagine zwitterion + L-glutamate  (intracellular)
   Genes: cce_4003 or cce_1057 or cce_3553
   KEGG R00578

8. L-Asparagine amidohydrolase, EC 3.5.1.1, 3.5.1.38, 3.5.5.4
   NH4(+) + L-aspartate(1-) ⇌ L-asparagine zwitterion + H2O  (intracellular)
   Genes: cce_1057 or cce_3553 or cce_4003
   KEGG R00485

9. L-aspartate:ammonia ligase (AMP-forming), EC 6.3.1.1, 6.3.5.4
   H(+) + diphosphate(3-) + AMP + L-asparagine zwitterion ⇌ NH4(+) + ATP + L-aspartate(1-)  (intracellular)
   Genes: cce_1057 or cce_3553 or cce_4003
   KEGG R00483

10. L-Aspartic acid:oxygen oxidoreductase (deaminating), EC 1.4.3.15, 1.4.3.16, 1.4.3.2
   H2O + dioxygen + L-aspartate(1-) ⇌ NH4(+) + hydrogen peroxide + oxaloacetate  (intracellular)
   Genes: cce_2927
   KEGG R00357

11. L-Alanine:NAD+ oxidoreductase (deaminating), EC 1.4.1.1
   H2O + L-alanine zwitterion + NAD(+) ⇌ H(+) + NADH(2-) + NH4(+) + pyruvate  (intracellular)
   Genes: cce_0036 or cce_2871
   KEGG R00396

12. Succinate-semialdehyde:NAD+ oxidoreductase, EC 1.2.1.16, 1.2.1.24
   2 H(+) + NADH(2-) + succinate(2-) ⇌ 4-oxobutanoate + H2O + NAD(+)  (intracellular)
   Genes: cce_4228
   KEGG R00713

13. (S)-1-pyrroline-5-carboxylate:NAD+ oxidoreductase, EC 1.5.1.-, 1.5.1.12
   2 H2O + (S)-1-pyrroline-5-carboxylate + NAD(+) ⇌ H(+) + NADH(2-) + L-glutamate  (intracellular)
   Genes: cce_1595
   KEGG R00707

14. L-Aspartate:2-oxoglutarate aminotransferase, EC 2.6.1.1
   oxaloacetate + L-glutamate ⇌ 2-oxoglutarate + L-aspartate(1-)  (intracellular)
   Genes: cce_2693
   KEGG R00355

15. L-Glutamate:NADP+ oxidoreductase (deaminating), EC 1.4.1.13, 1.4.1.2, 1.4.1.3, 1.4.1.4
   H2O + NADP(+) + L-glutamate ⇌ H(+) + NH4(+) + 2-oxoglutarate + NADPH  (intracellular)
   Genes: cce_0997 or cce_2693
   KEGG R00248

16. L-glutamate:NAD+ oxidoreductase (deaminating), EC 1.4.1.2, 1.4.1.3, 1.4.1.4
   H2O + NAD(+) + L-glutamate ⇌ H(+) + NADH(2-) + NH4(+) + 2-oxoglutarate  (intracellular)
   Genes: cce_0997 or cce_2693
   KEGG R00243

17. L-glutamate:NAD+ oxidoreductase (transaminating), EC 1.4.1.14
   H(+) + NADH(2-) + 2-oxoglutarate + L-glutamine zwitterion ⇌ NAD(+) + 2 L-glutamate  (intracellular)
   Genes: cce_0997 or cce_2693 or cce_4003
   KEGG R00093

18. L-Glutamate:ammonia ligase (ADP-forming), EC 6.3.1.2
   H(+) + L-glutamine zwitterion + ADP + phosphate ⇌ NH4(+) + ATP + L-glutamate  (intracellular)
   Genes: cce_4432 or cce_2244 or cce_2765
   KEGG R00253

19. L-Glutamine amidohydrolase, EC 1.4.1.13, 1.4.7.1, 3.5.1.2, 3.5.1.38, 4.3.3.6, 6.3.5.4, 6.3.5.5
   H2O + L-glutamine zwitterion ⇌ NH4(+) + L-glutamate  (intracellular)
   Genes: cce_2244 or cce_2765 or cce_4432
   KEGG R00256

20. (S)-1-pyrroline-5-carboxylate:NADP+ oxidoreductase, EC 1.5.1.12
   2 H2O + (S)-1-pyrroline-5-carboxylate + NADP(+) ⇌ H(+) + NADPH + L-glutamate  (intracellular)
   Genes: cce_1595
   KEGG R00708

21. L-glutamine:D-fructose-6-phosphate isomerase (deaminating), EC 2.6.1.16
   L-glutamine zwitterion + beta-D-fructofuranose 6-phosphate(2-) ⇌ 2-ammonio-2-deoxy-D-glucopyranose 6-phosphate(1-) + L-glutamate  (intracellular)
   Genes: cce_1266 or cce_1331
   KEGG R00768

22. L-Glutamate:NADP+ oxidoreductase (transaminating), EC 1.4.1.13
   H(+) + 2-oxoglutarate + L-glutamine zwitterion + NADPH ⇌ NADP(+) + 2 L-glutamate  (intracellular)
   Genes: cce_0997 or cce_2693 or cce_4003
   KEGG R00114

23. L-Alanine:2-oxoglutarate aminotransferase, EC 2.6.1.2
   pyruvate + L-glutamate ⇌ 2-oxoglutarate + L-alanine zwitterion  (intracellular)
   Genes: cce_0036 or cce_2871 or cce_2693
   KEGG R00258

24. L-Alanine:glyoxylate aminotransferase, EC 2.6.1.44
   pyruvate + glycine ⇌ L-alanine zwitterion + glyoxylate  (intracellular)
   Genes: cce_2871 or cce_0036
   KEGG R00369

25. L-alanine:oxaloacetate aminotransferase, EC 2.6.1.12
   pyruvate + L-aspartate(1-) ⇌ L-alanine zwitterion + oxaloacetate  (intracellular)
   Genes: cce_0036 or cce_2871
   KEGG R00400

26. Succinate-semialdehyde:NADP+ oxidoreductase, EC 1.2.1.16, 1.2.1.79
   2 H(+) + succinate(2-) + NADPH ⇌ 4-oxobutanoate + H2O + NADP(+)  (intracellular)
   Genes: cce_4228
   KEGG R00714

27. L-Citrulline:L-aspartate ligase (AMP-forming), EC 6.3.4.5
   H(+) + diphosphate(3-) + AMP + (N(omega)-L-arginino)succinate(1-) ⇌ L-citrulline zwitterion + ATP + L-aspartate(1-)  (intracellular)
   Genes: cce_4370
   KEGG R01954

28. 2-(Nomega-L-arginino)succinate arginine-lyase (fumarate-forming), EC 4.3.2.1
   L-argininium(1+) + fumarate(2-) ⇌ (N(omega)-L-arginino)succinate(1-)  (intracellular)
   Genes: cce_0232
   KEGG R01086

Subsystem: Alanine, aspartate and glutamate metabolism